One subsystem of AGORA2 Streptococcus infantis X, a genome-scale metabolic model of Streptococcus infantis X, version 2.01: 3 reactions and 4 genes.

1. Alanyl Aminopeptidase (Cys-Gly), EC 3.4.11.1, 3.4.11.2, 3.4.11.23, 3.4.13.-, 3.4.13.18
   L-cysteinylglycine + H2O => L-cysteine + Glycine  (cytosol)
   Genes: (HMPREF1124_RS07370 or WP_006152363.1) or HMPREF1124_RS09700

2. Gamma-glutamyltransferase, EC 2.3.2.2
   L-cysteinylglycine + L-glutamate => Reduced glutathione + H2O  (cytosol)

3. glutathione disulfide reductase, EC 1.8.1.7
   2 Reduced glutathione + NADP+ <=> Oxidized glutathione + H+ + NADPH  (cytosol)
   Genes: HMPREF1124_RS11465

Subsystem: Glutathione metabolism